P. pastoris model iMT1026 v3 (Ampholyt/ppa-yli-comparison): Nucleotide Metabolism
Organism: Komagataella phaffii GS115
158 reactions and 67 genes.

1. nucleoside-diphosphate kinase (ATP:dIDP) (NDPK10), EC 2.7.4.6
   ATP + dIDP ⇌ ADP + dITP  (cytosol)
   Genes: PAS_chr2-2_0059

2. CMP nucleosidase (CMPN), EC 3.2.2.10
   H2O + CMP → alpha-D-Ribose 5-phosphate + Cytosine  (cytosol)

3. Cytosine deaminase (CSND), EC 3.5.4.1
   H2O + H+ + Cytosine → Ammonium + Uracil  (cytosol)
   Genes: PAS_chr2-1_0047

4. pyrimidine-nucleoside phosphorylase (uracil) (PYNP2r), EC 2.4.2.2
   Phosphate + Uridine ⇌ Uracil + alpha-D-Ribose 1-phosphate  (cytosol)

5. purine-nucleoside phosphorylase (Xanthosine) (PUNP7), EC 2.4.2.1
   Phosphate + Xanthosine ⇌ alpha-D-Ribose 1-phosphate + Xanthine  (cytosol)
   Genes: PAS_chr1-1_0132

6. purine-nucleoside phosphorylase (Adenosine) (PUNP1), EC 2.4.2.1
   Phosphate + Adenosine ⇌ Adenine + alpha-D-Ribose 1-phosphate  (cytosol)
   Genes: PAS_chr1-1_0132

7. adenine phosphoribosyltransferase (ADPT), EC 2.4.2.7
   Adenine + 5-Phospho-alpha-D-ribose 1-diphosphate → Diphosphate + AMP  (cytosol)
   Genes: PAS_chr3_1138

8. purine-nucleoside phosphorylase (Deoxyadenosine) (PUNP2), EC 2.4.2.1
   Phosphate + Deoxyadenosine ⇌ Adenine + 2-Deoxy-D-ribose 1-phosphate  (cytosol)
   Genes: PAS_chr1-1_0132

9. thymidine phosphorylase (TMDPP), EC 2.4.2.4
   Phosphate + Thymidine ⇌ 2-Deoxy-D-ribose 1-phosphate + Thymine  (cytosol)
   Genes: PAS_chr1-1_0132

10. deoxyuridine phosphorylase (DURIPP), EC 2.4.2.1
   Phosphate + Deoxyuridine ⇌ Uracil + 2-Deoxy-D-ribose 1-phosphate  (cytosol)
   Genes: PAS_chr1-1_0132

11. purine-nucleoside phosphorylase (Deoxyguanosine) (PUNP4), EC 2.4.2.1
   Phosphate + Deoxyguanosine ⇌ Guanine + 2-Deoxy-D-ribose 1-phosphate  (cytosol)
   Genes: PAS_chr1-1_0132

12. purine-nucleoside phosphorylase (Deoxyinosine) (PUNP6), EC 2.4.2.1
   Phosphate + Deoxyinosine ⇌ Hypoxanthine + 2-Deoxy-D-ribose 1-phosphate  (cytosol)
   Genes: PAS_chr1-1_0132

13. hypoxanthine dehydrogenase (HXAND), EC 1.17.1.4
   H2O + NAD+ + Hypoxanthine → H+ + NADH + Xanthine  (cytosol)
   Genes: PAS_chr2-2_0112

14. xanthine phosphoribosyltransferase (XPPT), EC 2.4.2.22
   5-Phospho-alpha-D-ribose 1-diphosphate + Xanthine → Diphosphate + Xanthosine 5'-phosphate  (cytosol)
   Genes: PAS_chr2-1_0681

15. 5'-nucleotidase (XMP) (NTD10), EC 3.1.3.5
   H2O + Xanthosine 5'-phosphate → Phosphate + Xanthosine  (cytosol)

16. GMP synthase (GMPS2), EC 6.3.5.2
   H2O + L-Glutamine + ATP + Xanthosine 5'-phosphate → Diphosphate + 2 H+ + L-Glutamate + AMP + GMP  (cytosol)
   Genes: PAS_chr1-3_0191

17. guanylate kinase (GMP:dATP) (GK2), EC 2.7.4.8
   GMP + dATP ⇌ GDP + dADP  (cytosol)
   Genes: PAS_chr2-2_0219

18. deoxyadenylate kinase (DADK), EC 2.7.4.3
   ATP + dAMP ⇌ ADP + dADP  (cytosol)
   Genes: PAS_chr3_0257

19. nucleoside-diphosphate kinase (ATP:dADP) (NDPK8), EC 2.7.4.6
   ATP + dADP ⇌ ADP + dATP  (cytosol)
   Genes: PAS_chr2-2_0059

20. 5'-nucleotidase (GMP) (NTD9), EC 3.1.3.5
   H2O + GMP → Phosphate + Guanosine  (cytosol)

21. guanosine kinase (GSNK), EC 2.7.1.73
   ATP + Guanosine → H+ + ADP + GMP  (cytosol)

22. guanylate kinase (GMP:ATP) (GK1), EC 2.7.4.8
   ATP + GMP ⇌ ADP + GDP  (cytosol)
   Genes: PAS_chr2-2_0219

23. purine-nucleoside phosphorylase (Guanosine) (PUNP3), EC 2.4.2.1
   Phosphate + Guanosine ⇌ alpha-D-Ribose 1-phosphate + Guanine  (cytosol)
   Genes: PAS_chr1-1_0132

24. guanine deaminase (GUAD), EC 3.5.4.3
   H2O + H+ + Guanine → Ammonium + Xanthine  (cytosol)
   Genes: PAS_chr1-4_0524

25. xanthine dehydrogenase (XAND), EC 1.17.1.4
   H2O + NAD+ + Xanthine → H+ + NADH + Urate  (cytosol)
   Genes: PAS_chr2-2_0112

26. Urate:oxygen oxidoreductase (URATEHO), EC 1.7.3.3
   H2O + Oxygen + Urate → H2O2 + 5-Hydroxyisourate  (cytosol)
   Genes: PAS_chr2-2_0279

27. 5-hydroxyisourate amidohydrolase (5HIURATEH), EC 3.5.2.17
   H2O + 5-Hydroxyisourate → 5-Hydroxy-2-oxo-4-ureido-2,5-dihydro-1H-imidazole-5-carboxylate  (cytosol)
   Genes: PAS_chr1-4_0329

28. Spontaneous (OHCUREIMDZLNCAR)
   H+ + 5-Hydroxy-2-oxo-4-ureido-2,5-dihydro-1H-imidazole-5-carboxylate ⇌ CO2 + (R)(-)-Allantoin  (cytosol)

29. S)(+)-Allantoin racemase (ALLTNISOR), EC 5.1.99.3
   Allantoin ⇌ (R)(-)-Allantoin  (cytosol)

30. guanine phosphoribosyltransferase (GUAPRT), EC 2.4.2.7
   5-Phospho-alpha-D-ribose 1-diphosphate + Guanine → Diphosphate + GMP  (cytosol)
   Genes: PAS_chr3_0887

31. purine-nucleoside phosphorylase (Inosine) (PUNP5), EC 2.4.2.1
   Phosphate + Inosine ⇌ alpha-D-Ribose 1-phosphate + Hypoxanthine  (cytosol)
   Genes: PAS_chr1-1_0132

32. Hypoxanthine:oxygen oxidoreductase (XAO2), EC 1.17.3.2
   H2O + Oxygen + Hypoxanthine → H2O2 + Xanthine  (cytosol)
   Genes: PAS_chr2-2_0112

33. hypoxanthine phosphoribosyltransferase (Hypoxanthine) (HXPRT), EC 2.4.2.8
   5-Phospho-alpha-D-ribose 1-diphosphate + Hypoxanthine → Diphosphate + IMP  (cytosol)
   Genes: PAS_chr2-1_0681 or PAS_chr3_0887

34. 5'-nucleotidase (IMP) (NTD11), EC 3.1.3.5
   H2O + IMP → Phosphate + Inosine  (cytosol)

35. insosine kinase (INSK), EC 2.7.1.73
   ATP + Inosine → H+ + ADP + IMP  (cytosol)

36. adenylosuccinate synthase (ADSS), EC 6.3.4.4
   IMP + GTP + L-Aspartate → 2 H+ + Phosphate + GDP + N6-(1,2-Dicarboxyethyl)-AMP  (cytosol)
   Genes: PAS_chr4_0613

37. adenylsuccinate lyase (ADSL1r), EC 4.3.2.2
   N6-(1,2-Dicarboxyethyl)-AMP ⇌ AMP + Fumarate  (cytosol)
   Genes: PAS_chr2-2_0329

38. Fumarate dependent DHORD (DHORDfum), EC 1.3.98.1
   Fumarate + (S)-Dihydroorotate → Succinate + Orotate  (cytosol)
   Genes: PAS_chr2-2_0021

39. orotate phosphoribosyltransferase (ORPT), EC 2.4.2.10
   Diphosphate + Orotidine 5'-phosphate ⇌ 5-Phospho-alpha-D-ribose 1-diphosphate + Orotate  (cytosol)
   Genes: PAS_chr3_1197

40. glutamine phosphoribosyldiphosphate amidotransferase (GLUPRT), EC 2.4.2.14
   H2O + L-Glutamine + 5-Phospho-alpha-D-ribose 1-diphosphate → Diphosphate + L-Glutamate + 5-Phospho-beta-D-ribosylamine  (cytosol)
   Genes: PAS_chr1-1_0430

41. phosphoribosylglycinamide synthase (PRAGSr), EC 6.3.4.13
   ATP + Glycine + 5-Phospho-beta-D-ribosylamine ⇌ H+ + Phosphate + ADP + N1-(5-Phospho-D-ribosyl)glycinamide  (cytosol)
   Genes: PAS_chr3_0770

42. phosphoribosylglycinamide formyltransferase, irreversible (GARFTi), EC 2.1.2.2
   10-Formyltetrahydrofolate + N1-(5-Phospho-D-ribosyl)glycinamide → H+ + Tetrahydrofolate + N2-Formyl-N1-(5-phospho-D-ribosyl)glycinamide  (cytosol)
   Genes: PAS_chr2-1_0121

43. phosphoribosylformylglycinamidine synthase (PRFGS), EC 6.3.5.3
   H2O + L-Glutamine + ATP + N2-Formyl-N1-(5-phospho-D-ribosyl)glycinamide → H+ + Phosphate + L-Glutamate + ADP + 2-(Formamido)-N1-(5-phospho-D-ribosyl)acetamidine  (cytosol)
   Genes: PAS_chr1-4_0551

44. phosphoribosylaminoimidazole synthase (PRAIS), EC 6.3.3.1
   ATP + 2-(Formamido)-N1-(5-phospho-D-ribosyl)acetamidine → Phosphate + ADP + 5-amino-1-(5-phospho-D-ribosyl)imidazole  (cytosol)
   Genes: PAS_chr2-1_0121 or PAS_chr3_0770

45. phosphoribosylaminoimidazole carboxylase (AIRCr), EC 4.1.1.21
   CO2 + 5-amino-1-(5-phospho-D-ribosyl)imidazole ⇌ H+ + 5-amino-1-(5-phospho-D-ribosyl)imidazole-4-carboxylate  (cytosol)
   Genes: PAS_chr3_0085

46. phosphoribosylaminoimidazolesuccinocarboxamide synthase (PRASCS), EC 6.3.2.6
   ATP + L-Aspartate + 5-amino-1-(5-phospho-D-ribosyl)imidazole-4-carboxylate ⇌ 2 H+ + Phosphate + ADP + (S)-2-[5-Amino-1-(5-phospho-D-ribosyl)imidazole-4-carboxamido]succinate  (cytosol)
   Genes: PAS_chr1-4_0450

47. adenylosuccinate lyase (ADSL2r), EC 4.3.2.2
   (S)-2-[5-Amino-1-(5-phospho-D-ribosyl)imidazole-4-carboxamido]succinate ⇌ Fumarate + 5-Amino-1-(5-Phospho-D-ribosyl)imidazole-4-carboxamide  (cytosol)
   Genes: PAS_chr2-2_0329

48. phosphoribosylaminoimidazolecarboxamide formyltransferase (AICART), EC 2.1.2.3
   10-Formyltetrahydrofolate + 5-Amino-1-(5-Phospho-D-ribosyl)imidazole-4-carboxamide ⇌ Tetrahydrofolate + 5-Formamido-1-(5-phospho-D-ribosyl)imidazole-4-carboxamide  (cytosol)
   Genes: PAS_chr2-1_0660

49. IMP cyclohydrolase (IMPC), EC 2.1.2.3
   H2O + IMP ⇌ 5-Formamido-1-(5-phospho-D-ribosyl)imidazole-4-carboxamide  (cytosol)
   Genes: PAS_chr2-1_0660

50. uracil phosphoribosyltransferase (UPPRT), EC 2.4.2.9
   5-Phospho-alpha-D-ribose 1-diphosphate + Uracil → Diphosphate + UMP  (cytosol)
   Genes: PAS_chr1-1_0262

51. 5'-nucleotidase (UMP) (NTD2), EC 3.1.3.5
   H2O + UMP → Phosphate + Uridine  (cytosol)
   Genes: PAS_chr1-3_0130

52. uridine kinase (ATP:Uridine) (URIK1), EC 2.7.1.48
   ATP + Uridine → H+ + ADP + UMP  (cytosol)
   Genes: PAS_chr2-1_0770

53. UMP kinase (UMPK), EC 2.7.4.4, 2.7.4.14, 2.7.4.22
   ATP + UMP ⇌ ADP + UDP  (cytosol)
   Genes: PAS_chr2-1_0543

54. uridine kinase (GTP:Uridine) (URIK2), EC 2.7.1.48
   GTP + Uridine → H+ + UMP + GDP  (cytosol)
   Genes: PAS_chr2-1_0770

55. IMP dehydrogenase (IMPD), EC 1.1.1.205
   H2O + NAD+ + IMP → H+ + NADH + Xanthosine 5'-phosphate  (cytosol)

56. yUMP synthetase (YUMPS), EC 4.2.1.70
   alpha-D-Ribose 5-phosphate + Uracil ⇌ H2O + Pseudouridine 5'-phosphate  (cytosol)
   Genes: PAS_chr1-4_0212 or PAS_chr1-3_0271 or PAS_chr2-1_0067

57. 5'-nucleotidase (dCMP) (NTD3), EC 3.1.3.5
   H2O + dCMP → Phosphate + Deoxycytidine  (cytosol)

58. deoxycytidine deaminase (DCYTD), EC 3.5.4.14
   H2O + H+ + Deoxycytidine → Ammonium + Deoxyuridine  (cytosol)
   Genes: PAS_chr3_0726

59. deoxyuridine kinase (ATP:Deoxyuridine) (DURIK1), EC 2.7.1.145, 2.7.1.21
   ATP + Deoxyuridine → H+ + ADP + dUMP  (cytosol)

60. 5'-nucleotidase (dUMP) (NTD1), EC 3.1.3.5
   H2O + dUMP → Phosphate + Deoxyuridine  (cytosol)

61. dCMP deaminase (DCMPDA), EC 3.5.4.12
   H2O + H+ + dCMP ⇌ Ammonium + dUMP  (cytosol)
   Genes: PAS_chr1-1_0163

62. thymidylate synthase (TMDS), EC 2.1.1.45
   5,10-Methylenetetrahydrofolate + dUMP → 7,8-Dihydrofolate + dTMP  (cytosol)
   Genes: PAS_chr3_0996

63. 5'-nucleotidase (dTMP) (NTD5), EC 3.1.3.5
   H2O + dTMP → Phosphate + Thymidine  (cytosol)

64. thymidine kinase (ATP:thymidine) (TMDK1), EC 2.7.1.21
   ATP + Thymidine → H+ + ADP + dTMP  (cytosol)

65. dTMP kinase (DTMPK), EC 2.7.4.9, 2.7.4.12
   ATP + dTMP ⇌ ADP + dTDP  (cytosol)
   Genes: PAS_chr3_0262

66. nucleoside-diphosphatase (dTDP) (NDP12), EC 3.6.1.5
   H2O + dTDP → H+ + Phosphate + dTMP  (cytosol)
   Genes: PAS_chr1-1_0063

67. nucleoside-diphosphate kinase (ATP:dTDP) (NDPK4), EC 2.7.4.6
   ATP + dTDP ⇌ ADP + dTTP  (cytosol)
   Genes: PAS_chr2-2_0059

68. nucleoside-triphosphatase (dTTP) (NTP9), EC 3.6.1.5
   H2O + dTTP → H+ + Phosphate + dTDP  (cytosol)
   Genes: PAS_chr1-1_0063

69. uridylate kinase (dUMP) (URIDK2r), EC 2.7.4.4, 2.7.4.9
   ATP + dUMP ⇌ ADP + dUDP  (cytosol)
   Genes: PAS_chr3_0262 or PAS_chr2-1_0543

70. nucleoside-diphosphate kinase (ATP:dUDP) (NDPK6), EC 2.7.4.6
   ATP + dUDP ⇌ ADP + dUTP  (cytosol)
   Genes: PAS_chr2-2_0059

71. dUTP diphosphatase (DUTPDP), EC 3.6.1.19, 3.6.1.23
   H2O + dUTP → Diphosphate + H+ + dUMP  (cytosol)
   Genes: PAS_chr3_1255 or PAS_chr2-1_0478

72. 5'-nucleotidase (AMP) (NTD7), EC 3.1.3.5
   H2O + AMP → Phosphate + Adenosine  (cytosol)

73. adenosine kinase (ADNK1), EC 2.7.1.20
   ATP + Adenosine → H+ + ADP + AMP  (cytosol)
   Genes: PAS_chr2-2_0162

74. Cyclic phosphodiesterase (23CAMPH)
   H2O + 2',3'-Cyclic AMP → H+ + AMP 2'-phosphate  (cytosol)

75. 3',5'-cyclic-nucleotide phosphodiesterase (PDE2), EC 3.1.4.17
   H2O + 3',5'-Cyclic dAMP → H+ + dAMP  (cytosol)
   Genes: PAS_FragB_0008

76. 5'-nucleotidase (dAMP) (NTD6), EC 3.1.3.5
   H2O + dAMP → Phosphate + Deoxyadenosine  (cytosol)

77. Deoxyadenosine deaminase (DADA), EC 3.5.4.4
   H2O + H+ + Deoxyadenosine → Ammonium + Deoxyinosine  (cytosol)

78. Exo-1,3-beta-glucan glucohydrase (13BGHe), EC 3.2.1.58
   H2O + 1,3-beta-D-Glucan → D-Glucose  (extracellular space)
   Genes: PAS_chr2-1_0454 or PAS_chr4_0692

79. adenylate kinase (ADK1), EC 2.7.4.3
   ATP + AMP ⇌ 2 ADP  (cytosol)
   Genes: PAS_chr3_0257

80. adentylate kinase (GTP) (ADK3), EC 2.7.4.10, 2.7.4.4
   AMP + GTP ⇌ ADP + GDP  (cytosol)
   Genes: PAS_chr3_0257

81. adentylate kinase (GTP) (ADK3m), EC 2.7.4.10, 2.7.4.4
   AMP + GTP ⇌ ADP + GDP  (mitochondria)
   Genes: PAS_chr2-1_0111

82. adentylate kinase (ITP), mitochondrial (ADK4m), EC 2.7.4.3
   AMP + ITP ⇌ ADP + IDP  (mitochondria)
   Genes: PAS_chr2-1_0111

83. AMP nucleosidase (AMPN), EC 3.2.2.4
   H2O + AMP → Adenine + alpha-D-Ribose 5-phosphate  (cytosol)
   Genes: PAS_c121_0009

84. ATP adenylyltransferase (ATPATF2), EC 2.7.7.53
   H+ + ADP + GTP → Phosphate + P1-(5'-adenosyl),P4-(5'-guanosyl) tetraphosphate  (cytosol)
   Genes: PAS_chr1-1_0323

85. ATP adenylyltransferase (ATPATF3), EC 2.7.7.53
   H+ + GDP + GTP → Phosphate + P1,P4-Bis(5'-guanosyl) tetraphosphate  (cytosol)
   Genes: PAS_chr1-1_0323

86. ATP diphosphohydrolase (ATPH1), EC 3.6.1.5
   2 H2O + ATP → 2 H+ + 2 Phosphate + AMP  (cytosol)
   Genes: PAS_chr1-1_0063

87. nucleoside-diphosphatase (ADP) (NDP1), EC 3.6.4.9
   H2O + ADP → H+ + Phosphate + AMP  (cytosol)
   Genes: PAS_chr1-1_0063

88. nucleoside-diphosphatase (GDP), Golgi (NDP3g), EC 3.6.1.6
   H2O + GDP → Phosphate + H+ + GMP  (Golgi Apparatus)
   Genes: PAS_chr4_0021

89. 3',5'-cyclic-nucleotide phosphodiesterase (PDE3), EC 3.1.4.17
   H2O + 3',5'-Cyclic IMP → H+ + IMP  (cytosol)
   Genes: PAS_FragB_0008

90. 3',5'-cyclic-nucleotide phosphodiesterase (PDE5), EC 3.1.4.17
   H2O + 3',5'-Cyclic CMP → H+ + CMP  (cytosol)
   Genes: PAS_FragB_0008

91. ribonucleoside-diphosphate reductase, nuclear (RNDR1n), EC 1.17.4.1
   ADP + Reduced thioredoxin → H2O + dADP + Oxidized thioredoxin  (nucleus)
   Genes: PAS_chr4_0284 or (PAS_chr4_0197 and PAS_chr1-1_0282)

92. ribonucleoside-diphosphate reductase (GDP), nuclear (RNDR2n), EC 1.17.4.1
   Reduced thioredoxin + GDP → H2O + Oxidized thioredoxin + dGDP  (nucleus)
   Genes: PAS_chr4_0284 or (PAS_chr4_0197 and PAS_chr1-1_0282)

93. ribonucleoside-diphosphate reductase (CDP), nuclear (RNDR3n), EC 1.17.4.1
   Reduced thioredoxin + CDP → H2O + Oxidized thioredoxin + dCDP  (nucleus)
   Genes: PAS_chr4_0284 or (PAS_chr4_0197 and PAS_chr1-1_0282)

94. ribonucleoside-diphosphate reductase (UDP), nuclear (RNDR4n), EC 1.17.4.1
   UDP + Reduced thioredoxin → H2O + Oxidized thioredoxin + dUDP  (nucleus)
   Genes: PAS_chr4_0284 or (PAS_chr4_0197 and PAS_chr1-1_0282)

95. uridylate kinase (dUMP), nuclear (URIDK2rn), EC 2.7.4.13, 2.7.4.4, 2.7.4.9
   ATP + dUMP ⇌ ADP + dUDP  (nucleus)
   Genes: PAS_chr2-1_0543

96. thioredoxin reductase (NADPH) (TRDRm), EC 1.8.1.9
   H+ + NADPH + Oxidized thioredoxin → NADP + Reduced thioredoxin  (mitochondria)
   Genes: PAS_chr2-2_0480 or PAS_chr4_0284

97. UMP kinase, nuclear (UMPKn), EC 2.7.4.14, 2.7.4.22, 2.7.4.4
   ATP + UMP ⇌ ADP + UDP  (nucleus)
   Genes: PAS_chr2-1_0543

98. nucleoside-diphosphatase (UDP) (NDP7), EC 3.1.3.2, 3.6.1.5, 3.6.1.6
   H2O + UDP → H+ + Phosphate + UMP  (cytosol)
   Genes: PAS_chr1-1_0063

99. dihydoorotic acid (ubiquinone-6), irreversible (DHORD4i), EC 1.3.3.1
   Ubiquinone-6 [mitochondria] + (S)-Dihydroorotate [cytosol] → Ubiquinol-6 [mitochondria] + Orotate [cytosol]
   Genes: PAS_chr2-2_0021

100. dihydoorotic acid dehydrogenase (irreversible) (DHORDi), EC 1.3.99.11
   Oxygen + (S)-Dihydroorotate → H2O2 + Orotate  (cytosol)
   Genes: PAS_chr2-2_0021

101. ADPribose diphosphatase (ADPRDP), EC 3.6.1.13
   H2O + ADP-ribose → 2 H+ + AMP + alpha-D-Ribose 5-phosphate  (cytosol)
   Genes: PAS_chr2-1_0760

102. 3',5'-bisphosphate nucleotidase (paps) (BPNT2), EC 3.1.3.7
   H2O + 3'-Phosphoadenylyl sulfate → Phosphate + Adenosine 5'-phosphosulfate  (cytosol)
   Genes: PAS_chr2-1_0547

103. guanylate cyclase (GUACYC), EC 4.6.1.1
   GTP → Diphosphate + 3',5'-Cyclic GMP  (cytosol)
   Genes: PAS_chr4_0356

104. 3',5'-cyclic-nucleotide phosphodiesterase (PDE4), EC 3.1.4.17
   H2O + 3',5'-Cyclic GMP → H+ + GMP  (cytosol)
   Genes: PAS_FragB_0008

105. nucleoside-triphosphatase (GTP) (NTP3v), EC 3.6.1.5
   H2O + GTP → Phosphate + GDP + H+  (vacuole)
   Genes: PAS_chr1-4_0644 or PAS_chr4_0219

106. UDPglucose pyrophosphohydrolase (UDPGP), EC 3.6.1.8
   H2O + UDP-glucose → 2 H+ + UMP + alpha-D-Glucose 1-phosphate  (cytosol)

107. 3'-phosphoadenylyl-sulfate sulfohydrolase; (PAPSH), EC 3.6.1.9
   H2O + 3'-Phosphoadenylyl sulfate → 2 H+ + Adenosine 3',5'-bisphosphate + Sulfate  (cytosol)

108. dihydoorotic acid dehydrogenase (DHORDm), EC 1.3.3.1
   Oxygen + (S)-Dihydroorotate ⇌ H2O2 + Orotate  (mitochondria)
   Genes: PAS_chr2-2_0021

109. nucleoside-triphosphatase (GTP) (NTP3), EC 3.6.5.3
   H2O + GTP → H+ + Phosphate + GDP  (cytosol)
   Genes: PAS_chr1-4_0015

110. Endo-1,3-beta-glucan glucohydrase (13BGH), EC 3.2.1.58
   H2O + 1,3-beta-D-Glucan → D-Glucose  (cytosol)
   Genes: PAS_chr1-4_0082 or PAS_chr2-1_0454 or PAS_chr4_0692 or PAS_chr1-4_0426

111. adenylate kinase, mitochondrial (ADK1m), EC 2.7.4.3
   ATP + AMP ⇌ 2 ADP  (mitochondria)
   Genes: PAS_chr2-1_0111

112. adenylate cyclase (ADNCYC), EC 4.6.1.1
   ATP → Diphosphate + cAMP  (cytosol)
   Genes: PAS_chr1-4_0566 or PAS_chr4_0356

113. 3',5'-cyclic-nucleotide phosphodiesterase (PDE1), EC 3.1.4.17, 3.1.4.53
   H2O + cAMP → H+ + AMP  (cytosol)
   Genes: PAS_FragB_0008 or PAS_chr1-4_0566

114. Adenosine monophosphate deaminase (AMPDA), EC 3.5.4.6
   H2O + H+ + AMP → Ammonium + IMP  (cytosol)
   Genes: PAS_c121_0009

115. aspartate carbamoyltransferase (ASPCT), EC 2.1.3.2
   L-Aspartate + Carbamoyl phosphate → H+ + Phosphate + N-Carbamoyl-L-aspartate  (cytosol)
   Genes: PAS_chr2-2_0142

116. dihydroorotase (DHORTS), EC 3.5.2.3
   H2O + (S)-Dihydroorotate ⇌ H+ + N-Carbamoyl-L-aspartate  (cytosol)
   Genes: PAS_chr2-2_0142 or PAS_chr2-1_0593

117. ATP adenylyltransferase (ATPATF1), EC 2.7.7.53
   H+ + ATP + ADP → Phosphate + P1,P4-Bis(5'-adenosyl) tetraphosphate  (cytosol)
   Genes: PAS_chr1-1_0323

118. Ap4A hydrolase, reversible (AP4AHr), EC 3.6.1.41
   H2O + P1,P4-Bis(5'-adenosyl) tetraphosphate ⇌ 2 H+ + 2 ADP  (cytosol)
   Genes: PAS_chr2-1_0146

119. cytidylate kinase (CMP) (CYTK1), EC 2.7.4.14
   ATP + CMP ⇌ ADP + CDP  (cytosol)
   Genes: PAS_chr2-1_0543

120. nucleoside-diphosphatase (CDP) (NDP11), EC 3.6.4.9
   H2O + CDP → H+ + Phosphate + CMP  (cytosol)
   Genes: PAS_chr1-1_0063

121. nucleoside-diphosphate kinase (ATP:CDP) (NDPK3), EC 2.7.4.6
   ATP + CDP ⇌ ADP + CTP  (cytosol)
   Genes: PAS_chr2-2_0059

122. nucleoside-triphosphatase (CTP) (NTP5), EC 3.6.4.9
   H2O + CTP → H+ + Phosphate + CDP  (cytosol)
   Genes: PAS_chr1-1_0063

123. ribonucleoside-diphosphate reductase (CDP) (RNDR3), EC 1.17.4.1
   CDP + Reduced thioredoxin → H2O + dCDP + Oxidized thioredoxin  (cytosol)
   Genes: PAS_chr4_0284 or (PAS_chr1-1_0282 and PAS_chr4_0197)

124. cytidylate kinase (dCMP) (CYTK2), EC 2.7.4.14
   ATP + dCMP ⇌ ADP + dCDP  (cytosol)
   Genes: PAS_chr2-1_0543

125. nucleoside-diphosphate kinase (ATP:dCDP) (NDPK7), EC 2.7.4.6
   ATP + dCDP ⇌ ADP + dCTP  (cytosol)
   Genes: PAS_chr2-2_0059

126. dCTP deaminase (DCTPD), EC 3.5.4.13
   H2O + H+ + dCTP → Ammonium + dUTP  (cytosol)
   Genes: PAS_chr1-1_0163

127. thioredoxin reductase (NADPH) (TRDR), EC 1.8.1.9
   H+ + NADPH + Oxidized thioredoxin → NADP + Reduced thioredoxin  (cytosol)
   Genes: PAS_chr2-2_0480 or PAS_chr4_0284

128. ribonucleoside-triphosphate reductase (ATP) (RNTR1), EC 1.17.4.2
   ATP + Reduced thioredoxin → H2O + dATP + Oxidized thioredoxin  (cytosol)
   Genes: PAS_chr4_0284

129. ribonucleoside-triphosphate reductase (GTP) (RNTR2), EC 1.17.4.2
   GTP + Reduced thioredoxin → H2O + dGTP + Oxidized thioredoxin  (cytosol)
   Genes: PAS_chr4_0284

130. nucleoside-triphosphatase (dGTP) (NTP4), EC 3.6.1.15
   H2O + dGTP → H+ + Phosphate + dGDP  (cytosol)
   Genes: PAS_chr1-1_0063

131. nucleoside-diphosphatase (dGDP) (NDP4), EC 3.6.1.6
   H2O + dGDP → H+ + Phosphate + dGMP  (cytosol)

132. 5'-nucleotidase (dGMP) (NTD8), EC 3.1.3.5
   H2O + dGMP → Phosphate + Deoxyguanosine  (cytosol)

133. deoxyguanylate kinase (dGMP:ATP) (DGK1), EC 2.7.4.8
   ATP + dGMP ⇌ ADP + dGDP  (cytosol)
   Genes: PAS_chr2-2_0219

134. nucleoside-diphosphate kinase (ATP:dGDP) (NDPK5), EC 2.7.4.6
   ATP + dGDP ⇌ ADP + dGTP  (cytosol)
   Genes: PAS_chr2-2_0059 or PAS_chr2-1_0769

135. Nucleoside triphosphate pyrophosphorylase (dgtp) (NTPP1), EC 3.6.1.19
   H2O + dGTP → Diphosphate + H+ + dGMP  (cytosol)
   Genes: PAS_chr3_1255

136. ribonucleoside-triphosphate reductase (CTP) (RNTR3), EC 1.17.4.2
   CTP + Reduced thioredoxin → H2O + Oxidized thioredoxin + dCTP  (cytosol)
   Genes: PAS_chr4_0284

137. ribonucleoside-triphosphate reductase (UTP) (RNTR4), EC 1.17.4.2
   UTP + Reduced thioredoxin → H2O + Oxidized thioredoxin + dUTP  (cytosol)
   Genes: PAS_chr4_0284

138. ribonucleoside-diphosphate reductase (ADP) (RNDR1), EC 1.17.4.1
   ADP + Reduced thioredoxin → H2O + dADP + Oxidized thioredoxin  (cytosol)
   Genes: (PAS_chr1-1_0282 and PAS_chr4_0197) or PAS_chr2-1_0209 or PAS_chr1-1_0282

139. ribonucleoside-diphosphate reductase (GDP) (RNDR2), EC 1.17.4.1
   GDP + Reduced thioredoxin → H2O + dGDP + Oxidized thioredoxin  (cytosol)
   Genes: (PAS_chr1-1_0282 and PAS_chr4_0197) or PAS_chr2-1_0209 or PAS_chr1-1_0282

140. ribonucleoside-diphosphate reductase (UDP) (RNDR4), EC 1.17.4.1
   UDP + Reduced thioredoxin → H2O + Oxidized thioredoxin + dUDP  (cytosol)
   Genes: PAS_chr4_0284 or (PAS_chr1-1_0282 and PAS_chr4_0197)

141. GTP diphosphohydrolase (GTPH1), EC 3.6.1.19
   2 H2O + GTP → 2 H+ + 2 Phosphate + GMP  (cytosol)
   Genes: PAS_chr1-1_0063 or PAS_chr3_1255

142. nucleoside-diphosphatase (GDP) (NDP3), EC 3.6.1.5, 3.6.1.6, 3.6.1.42
   H2O + GDP → H+ + Phosphate + GMP  (cytosol)
   Genes: PAS_chr1-1_0063 or PAS_chr2-2_0017

143. nucleoside-diphosphate kinase (ATP:GDP) (NDPK1), EC 2.7.4.6
   ATP + GDP ⇌ ADP + GTP  (cytosol)
   Genes: PAS_chr2-2_0059 or PAS_chr2-1_0769

144. nucleoside-diphosphate kinase (ATP:UDP) (NDPK2), EC 2.7.4.6
   ATP + UDP ⇌ ADP + UTP  (cytosol)
   Genes: PAS_chr2-2_0059

145. nucleoside-triphosphatase (UTP) (NTP7), EC 3.6.1.5
   H2O + UTP → H+ + Phosphate + UDP  (cytosol)
   Genes: PAS_chr1-1_0063

146. CTP synthase (glutamine) (CTPS2), EC 6.3.4.2
   H2O + L-Glutamine + ATP + UTP → 2 H+ + Phosphate + L-Glutamate + ADP + CTP  (cytosol)
   Genes: PAS_chr4_0994

147. CTP synthase (NH3) (CTPS1), EC 6.3.4.2
   Ammonium + ATP + UTP → 2 H+ + Phosphate + ADP + CTP  (cytosol)
   Genes: PAS_chr4_0994

148. UTP diphosphohydrolase (UTPH1), EC 3.6.1.19
   2 H2O + UTP → 2 H+ + 2 Phosphate + UMP  (cytosol)
   Genes: PAS_chr1-1_0063 or PAS_chr3_1255

149. 5'-nucleotidase (CMP) (NTD4), EC 3.1.3.5
   H2O + CMP → Phosphate + Cytidine  (cytosol)
   Genes: PAS_chr1-3_0130

150. Cytidine hydrolase (CYTDH), EC 3.2.2.8
   H2O + Cytidine → Cytosine + D-Ribose  (cytosol)

151. cytidine kinase (ATP) (CYTDK1), EC 2.7.1.48
   ATP + Cytidine → H+ + ADP + CMP  (cytosol)
   Genes: PAS_chr2-1_0770

152. cytidine deaminase (CYTD), EC 3.5.4.5
   H2O + H+ + Cytidine → Ammonium + Uridine  (cytosol)
   Genes: PAS_chr3_0726

153. cytidine kinase (GTP) (CYTDK2), EC 2.7.1.48
   GTP + Cytidine → H+ + GDP + CMP  (cytosol)
   Genes: PAS_chr2-1_0770

154. orotidine-5'-phosphate decarboxylase (OMPDC), EC 4.1.1.23
   H+ + Orotidine 5'-phosphate → CO2 + UMP  (cytosol)
   Genes: PAS_chr3_0381

155. nucleoside-triphosphatase (ITP) (NTP10), EC 3.6.5.6
   H2O + ITP → H+ + Phosphate + IDP  (cytosol)
   Genes: PAS_chr1-1_0063

156. nucleoside-diphosphatase (IDP) (NDP10), EC 3.6.4.9
   H2O + IDP → H+ + Phosphate + IMP  (cytosol)
   Genes: PAS_chr1-1_0063

157. adentylate kinase (ITP) (ADK4)
   AMP + ITP ⇌ ADP + IDP  (cytosol)
   Genes: PAS_chr3_0257

158. nucleoside-diphosphate kinase (ATP:IDP) (NDPK9), EC 2.7.4.6
   ATP + IDP ⇌ ADP + ITP  (cytosol)
   Genes: PAS_chr2-2_0059

Genes: PAS_chr2-2_0059, PAS_chr1-1_0063, PAS_FragB_0008, PAS_chr2-1_0454, PAS_chr4_0692, PAS_chr3_0257, PAS_chr2-1_0111, PAS_c121_0009, PAS_chr1-1_0323, PAS_chr4_0994, PAS_chr1-1_0163, PAS_chr3_0726, PAS_chr2-2_0219, PAS_chr4_0021, PAS_chr1-3_0130, PAS_chr1-1_0132, PAS_chr4_0284, PAS_chr4_0197, PAS_chr1-1_0282, PAS_chr2-2_0480, PAS_chr2-1_0543, PAS_chr2-1_0681, PAS_chr1-4_0212, PAS_chr1-3_0271, PAS_chr2-1_0067, PAS_chr2-2_0021, PAS_chr2-1_0760, PAS_chr2-1_0547, PAS_chr2-1_0770, PAS_chr4_0356, PAS_chr2-2_0112, PAS_chr1-4_0644, PAS_chr4_0219, PAS_chr3_1255, PAS_chr2-2_0279, PAS_chr1-4_0329, PAS_chr1-4_0015, PAS_chr1-4_0566, PAS_chr1-4_0082, PAS_chr1-4_0426, PAS_chr2-2_0162, PAS_chr3_1138, PAS_chr2-2_0329, PAS_chr4_0613, PAS_chr2-1_0660, PAS_chr3_0085, PAS_chr2-1_0146, PAS_chr2-2_0142, PAS_chr2-1_0047, PAS_chr2-1_0593, PAS_chr3_0262, PAS_chr2-1_0478, PAS_chr2-1_0121, PAS_chr1-1_0430, PAS_chr1-3_0191, PAS_chr1-4_0524, PAS_chr3_0887, PAS_chr2-2_0017, PAS_chr2-1_0769, PAS_chr3_0381, PAS_chr3_1197, PAS_chr3_0770, PAS_chr1-4_0450, PAS_chr1-4_0551, PAS_chr2-1_0209, PAS_chr3_0996, PAS_chr1-1_0262